B_producta (DriesClose/Validation-PaRMMoSaHN): norspermidine biosynthesis
Organism: an organism or community that the file does not name
3 reactions and 3 genes.

1. ATP:L-aspartate 4-phosphotransferase (rxn00337_c0), EC 2.7.2.4
   ATP + L-Aspartate <-> ADP + 4-Phospho-L-aspartate  (cytosol)
   Genes: OCPOBL_13470

2. L-Aspartate-4-semialdehyde:NADP+ oxidoreductase (phosphorylating) (rxn01643_c0), EC 1.2.1.11
   Phosphate + NADP + L-Aspartate4-semialdehyde <-> H+ + NADPH + 4-Phospho-L-aspartate  (cytosol)
   Genes: OCPOBL_04225

3. L-2,4-diaminobutyrate:2-oxoglutarate 4-aminotransferase (rxn04786_c0), EC 2.6.1.76
   L-Glutamate + L-Aspartate4-semialdehyde <-> 2-Oxoglutarate + L-2,4-Diaminobutyrate  (cytosol)
   Genes: OCPOBL_27425